Propanoate metabolism in Azospirillum brasilense
Subsystem of KBase model GCF_001315015.1, a genome-scale metabolic model of Azospirillum brasilense. It holds 9 reactions and 15 genes.
The model file names no subsystems; reactions are grouped by the subsystem or pathway that their identifiers have in BiGG, VMH, KEGG or MetaCyc, so a group may be only a fragment of its pathway.

- NAD + CoA + 3-Oxo-2-methylpropanoate <=> NADH + CO2 + Propionyl-CoA in the cytosol. 2-Methyl-3-oxopropanoate:NAD+ oxidoreductase (CoA-propanoylating) (EC 1.2.1.27), encoded by AMK58_RS22955. KEGG R00922.
- CoA + 2-Oxobutyrate <=> Formate + Propionyl-CoA in the cytosol. propanoyl-CoA:formate C-propanoyltransferase (EC 2.3.1.-, 2.3.1.54), encoded by AMK58_RS26495 and AMK58_RS18915. KEGG R06987.
- Phosphate + Propionyl-CoA <=> CoA + Propionyl phosphate in the cytosol. propanoyl-CoA:phosphate propanoyltransferase (EC 2.3.1.-, 2.3.1.222, 2.3.1.8), encoded by AMK58_RS03750 and AMK58_RS26505 and AMK58_RS24075 and AMK58_RS25745. KEGG R00921.
- ATP + Propionate <=> ADP + Propionyl phosphate in the cytosol. ATP:propanoate phosphotransferase (EC 2.7.2.1, 2.7.2.15), encoded by AMK58_RS03755 and AMK58_RS24070 and AMK58_RS26510. KEGG R01353.
- ATP + CoA + Propionate <=> ADP + Phosphate + Propionyl-CoA in the cytosol. Propanoate:CoA ligase (ADP-forming) (EC 6.2.1.13), encoded by AMK58_RS02065 and AMK58_RS20180 and AMK58_RS05310. KEGG R00920.
- Glycerone-phosphate => Phosphate + 2-Oxopropanal in the cytosol. glycerone-phosphate phosphate-lyase (methylglyoxal-forming) (EC 4.2.3.3), encoded by AMK58_RS27630. KEGG R01016.
- PPi + Propionyladenylate => ATP + Propionate in the cytosol. ATP:propanoate adenylyltransferase (EC 6.2.1.1, 6.2.1.17), encoded by AMK58_RS02065 and AMK58_RS20180 and AMK58_RS05310. KEGG R01354.
- CoA + Propionyladenylate => AMP + H+ + Propionyl-CoA in the cytosol. Propionyladenylate:CoA propionyltransferase (EC 6.2.1.1, 6.2.1.17), encoded by AMK58_RS02065 and AMK58_RS20180 and AMK58_RS05310. KEGG R00926.
- Acetate + Acetoacetyl-CoA <=> Acetyl-CoA + Acetoacetate in the cytosol. Acetoacetyl-CoA:acetate CoA-transferase (EC 2.8.3.-, 2.8.3.8), encoded by AMK58_RS28280. KEGG R01359.